One subsystem of AGORA2 Haemophilus haemolyticus M21639, a genome-scale metabolic model of Haemophilus haemolyticus M21639, version 2.01: 9 reactions and 13 genes.
Reactions are grouped by the subsystem they have in other AGORA2 strains.

1. Lysine biosynthesis AAA pathway 2/AcetylCoA to Lysine
   N2-Acetyl-L-aminoadipyl-delta-phosphate + NADPH → N2-Acetyl-L-aminoadipate semialdehyde + NADP+ + phosphate  (cytoplasm)
   Genes: WP_005639804.1 or GGE_RS01180 or WP_005641411.1 or GGE_RS05330
   MetaNetX MNXR22677

2. N2-(D-1-carboxylethyl)-L-lysine:NADP+ oxidoreductase (L-lysine-forming)
   H2O + Lysopine + NADP+ ⇌ H+ + L-lysine + NADPH + Pyruvate  (cytoplasm)
   Genes: WP_005641056.1 or GGE_RS04475

3. Lysine 2,3-aminomutase (EC 5.4.3.2)
   L-lysine ⇌ (3S)-3,6-Diaminohexanoate  (cytoplasm)
   Genes: GGE_RS05200
   MetaNetX MNXR3345

4. 4-hydroxy-tetrahydrodipicolinate synthase
   L-Aspartate 4-semialdehyde + Pyruvate ⇌ 4-hydroxy-tetrahydrodipicolinate + H2O + H+  (cytoplasm)
   Genes: 1028806.3.1921.peg

5. 4-hydroxy-tetrahydrodipicolinate reductase
   4-hydroxy-tetrahydrodipicolinate + H+ + NADH ⇌ H2O + NAD+ + 2,3,4,5-Tetrahydrodipicolinate  (cytoplasm)
   Genes: 1028806.3.675.peg

6. tetrahydrodipicolinate succinylase, EC 2.3.1.117
   H2O + Succinyl-CoA + 2,3,4,5-Tetrahydrodipicolinate → CoA + N-Succinyl-2-L-amino-6-oxoheptanedioate  (cytoplasm)
   Genes: 1028806.3.625.peg
   MetaNetX MNXR5036

7. N-acetyl-L,L-diaminopimelate deacetylase, EC 3.5.1.47
   H2O + N6-Acetyl-LL-2,6-diaminoheptanedioate ⇌ LL-2,6-Diaminoheptanedioate + Acetate  (cytoplasm)
   Genes: 1028806.3.799_17.peg
   MetaNetX MNXR6536

8. diaminopimelate decarboxylase, EC 4.1.1.20
   meso-2,6-Diaminoheptanedioate + H+ → CO2 + L-lysine  (cytoplasm)
   Genes: 1028806.3.674_22.peg
   MetaNetX MNXR1430

9. succinyl-diaminopimelate desuccinylase, EC 3.5.1.18
   H2O + N-Succinyl-LL-2,6-diaminoheptanedioate → LL-2,6-Diaminoheptanedioate + Succinate  (cytoplasm)
   Genes: 1028806.3.2390.peg
   MetaNetX MNXR4792

Subsystem: Lysine metabolism